Oxford Tomato Core Model (taritkonuntakiet/dphil-fba-models): valine biosynthesis
Organism: an organism or community that the file does not name
5 reactions.

1. BRANCHED-CHAINAMINOTRANSFERVAL-RXN:Branched-chain amino acid aminotransferase (BRANCHED_CHAINAMINOTRANSFERVAL_RXN_m), EC 2.6.1.42
   L-Valine + 2-KETOGLUTARATE ⇌ 2-KETO-ISOVALERATE + L-Glutamate  (mitochondrion)

2. BRANCHED-CHAINAMINOTRANSFERVAL-RXN:Branched-chain amino acid aminotransferase (BRANCHED_CHAINAMINOTRANSFERVAL_RXN_p), EC 2.6.1.42
   2-KETOGLUTARATE + L-Valine ⇌ 2-KETO-ISOVALERATE + L-Glutamate  (plastid)

3. ACETOLACTSYN-RXN:Acetolactate synthase (ACETOLACTSYN_RXN_p), EC 2.2.1.6
   2 Pyruvate + H+ → 2-ACETO-LACTATE + CARBON-DIOXIDE  (plastid)

4. ACETOLACTREDUCTOISOM-RXN:Ketol-acid reductoisomerase (ACETOLACTREDUCTOISOM_RXN_p), EC 1.1.1.86
   H+ + NADPH + 2-ACETO-LACTATE → DIOH_ISOVALERATE + NADP  (plastid)

5. DIHYDROXYISOVALDEHYDRAT-RXN:Dihydroxy-acid dehydratase (DIHYDROXYISOVALDEHYDRAT_RXN_p), EC 4.2.1.9
   DIOH_ISOVALERATE → H2O + 2-KETO-ISOVALERATE  (plastid)